A KEGG organism pathway
Organism: Candidate division TM6 bacterium GW2011_GWF2_28_16 (Prokaryotes > Bacteria > Bacteria incertae sedis > Bacteria candidate phyla)
Projected from a reference pathway through KEGG orthologs, so not all of it need apply to this organism.
Only part of this genome's gene assignments is listed here.

Reaction sequence 1 (genes listed for only part of it)
Step 1: beta-D-Glucose 6-phosphate => D-Glucono-1,5-lactone 6-phosphate. beta-D-Glucose 6-phosphate + NADP+ <=> D-Glucono-1,5-lactone 6-phosphate + NADPH + H+ (R02736, EC 1.1.1.363, 1.1.1.49). Catalysed by glucose-6-phosphate 1-dehydrogenase: US01_C0001G0396. Alternatively: beta-D-Glucose 6-phosphate + NAD+ <=> D-Glucono-1,5-lactone 6-phosphate + NADH + H+ (R10907, EC 1.1.1.363). Catalysed by glucose-6-phosphate 1-dehydrogenase: US01_C0001G0396.
Step 2: D-Glucono-1,5-lactone 6-phosphate => 6-Phospho-D-gluconate. Reaction R02035.
Step 3: 6-Phospho-D-gluconate => D-Ribulose 5-phosphate. 6-Phospho-D-gluconate + NADP+ <=> D-Ribulose 5-phosphate + CO2 + NADPH + H+ (R01528, EC 1.1.1.44). Catalysed by 6-phosphogluconate dehydrogenase: US01_C0001G0395. Alternatively: 6-Phospho-D-gluconate + NAD+ <=> D-Ribulose 5-phosphate + CO2 + NADH + H+ (R10221, EC 1.1.1.343). Catalysed by 6-phosphogluconate dehydrogenase: US01_C0001G0395.
Step 4: D-Ribulose 5-phosphate <=> D-Xylulose 5-phosphate (R01529, EC 5.1.3.1). Catalysed by ribulose-phosphate 3-epimerase: US01_C0001G0179.
Step 5: From the product of step 3: D-Ribulose 5-phosphate <=> D-Ribose 5-phosphate. D-Ribose 5-phosphate <=> D-Ribulose 5-phosphate (R01056, EC 5.3.1.6). Catalysed by ribose 5-phosphate isomerase B: US01_C0001G0178.
Step 6: D-Ribose 5-phosphate + D-Xylulose 5-phosphate <=> Sedoheptulose 7-phosphate + D-Glyceraldehyde 3-phosphate. Sedoheptulose 7-phosphate + D-Glyceraldehyde 3-phosphate <=> D-Ribose 5-phosphate + D-Xylulose 5-phosphate (R01641, EC 2.2.1.1). Catalysed by transketolase: US01_C0001G0586, US01_C0001G0587.
Step 7: Sedoheptulose 7-phosphate + D-Glyceraldehyde 3-phosphate <=> D-Erythrose 4-phosphate + D-Fructose 6-phosphate. Reaction R08575.
Step 8: D-Erythrose 4-phosphate + D-Xylulose 5-phosphate <=> D-Fructose 6-phosphate + D-Glyceraldehyde 3-phosphate. D-Fructose 6-phosphate + D-Glyceraldehyde 3-phosphate <=> D-Erythrose 4-phosphate + D-Xylulose 5-phosphate (R01067, EC 2.2.1.1). Catalysed by transketolase: US01_C0001G0586, US01_C0001G0587.
Step 9: D-Fructose 6-phosphate <=> alpha-D-Glucose 6-phosphate. alpha-D-Glucose 6-phosphate <=> D-Fructose 6-phosphate (R13199, EC 5.3.1.9). Catalysed by glucose/mannose-6-phosphate isomerase: US01_C0001G0613.
Step 10: alpha-D-Glucose 6-phosphate <=> beta-D-Glucose 6-phosphate (R02739, EC 5.3.1.9). Catalysed by glucose/mannose-6-phosphate isomerase: US01_C0001G0613.

Reaction sequence 2 (genes listed for only part of it)
Step 1: alpha-D-Glucose => alpha-D-Glucose 6-phosphate. Reaction R01786 or R02189 or R09085.
Step 2: alpha-D-Glucose 6-phosphate <=> D-Fructose 6-phosphate. Reaction R13199 (US01_C0001G0613), as in step 9 of reaction sequence 1.
Step 3: D-Fructose 6-phosphate => D-Fructose 1,6-bisphosphate. Reaction R00756 or R05805.
Step 4: D-Fructose 1,6-bisphosphate <=> Glycerone phosphate + D-Glyceraldehyde 3-phosphate (R01068, EC 4.1.2.13). Catalysed by fructose-bisphosphate aldolase, class I: US01_C0001G0432.
Step 5: Glycerone phosphate <=> D-Glyceraldehyde 3-phosphate. D-Glyceraldehyde 3-phosphate <=> Glycerone phosphate (R01015, EC 5.3.1.1). Catalysed by triosephosphate isomerase (TIM): US01_C0001G0725.
Step 6: D-Glyceraldehyde 3-phosphate <=> 3-Phospho-D-glyceroyl phosphate. D-Glyceraldehyde 3-phosphate + Orthophosphate + NAD+ <=> 3-Phospho-D-glyceroyl phosphate + NADH + H+ (R01061, EC 1.2.1.12). Catalysed by glyceraldehyde 3-phosphate dehydrogenase (phosphorylating): US01_C0001G0729.
Step 7: 3-Phospho-D-glyceroyl phosphate <=> 3-Phospho-D-glycerate. Reaction R01512.
Step 8: 3-Phospho-D-glycerate <=> 2-Phospho-D-glycerate. 2-Phospho-D-glycerate <=> 3-Phospho-D-glycerate (R01518, EC 5.4.2.12). Catalysed by 2,3-bisphosphoglycerate-independent phosphoglycerate mutase: gpmI (US01_C0001G0630).
Step 9: 2-Phospho-D-glycerate <=> Phosphoenolpyruvate. 2-Phospho-D-glycerate <=> Phosphoenolpyruvate + H2O (R00658, EC 4.2.1.11). Catalysed by enolase 1/2/3: US01_C0001G0614, US01_C0001G0631.
Step 10: Phosphoenolpyruvate => Pyruvate. ATP + Pyruvate <=> ADP + Phosphoenolpyruvate (R00200, EC 2.7.1.40). Catalysed by pyruvate kinase: pykA (US01_C0001G0689).

Further reactions
Acetoacetyl-CoA <=> Acetyl-CoA. 2 Acetyl-CoA <=> CoA + Acetoacetyl-CoA (R00238, EC 2.3.1.9). Catalysed by acetyl-CoA C-acetyltransferase: US01_C0001G0066.
Acetyl-CoA <=> Pyruvate. 2 Reduced ferredoxin + Acetyl-CoA + CO2 + 2 H+ <=> 2 Oxidized ferredoxin + Pyruvate + CoA (R01196, EC 1.2.7.11). Catalysed by 2-oxoglutarate/2-oxoacid ferredoxin oxidoreductase subunit alpha: US01_C0001G0686; 2-oxoglutarate/2-oxoacid ferredoxin oxidoreductase subunit beta: US01_C0001G0685.
D-Erythrose 4-phosphate + Glycerone phosphate => Sedoheptulose 1,7-bisphosphate. Sedoheptulose 1,7-bisphosphate <=> Glycerone phosphate + D-Erythrose 4-phosphate (R01829, EC 4.1.2.13). Catalysed by fructose-bisphosphate aldolase, class I: US01_C0001G0432.
Succinyl-CoA <=> 2-Oxoglutarate. 2 Reduced ferredoxin + Succinyl-CoA + CO2 + 2 H+ <=> 2 Oxidized ferredoxin + 2-Oxoglutarate + CoA (R01197, EC 1.2.7.11, 1.2.7.3). Catalysed by 2-oxoglutarate/2-oxoacid ferredoxin oxidoreductase subunit alpha: US01_C0001G0686; 2-oxoglutarate/2-oxoacid ferredoxin oxidoreductase subunit beta: US01_C0001G0685.
Glycine => L-Serine. 5,10-Methylenetetrahydrofolate + Glycine + H2O <=> Tetrahydrofolate + L-Serine (R00945, EC 2.1.2.1). Catalysed by glycine hydroxymethyltransferase: glyA (US01_C0001G0786).
10-Formyltetrahydrofolate => 5,10-Methenyltetrahydrofolate. 5,10-Methenyltetrahydrofolate + H2O <=> 10-Formyltetrahydrofolate + H+ (R01655, EC 3.5.4.9). Catalysed by methylenetetrahydrofolate dehydrogenase (NADP+) / methenyltetrahydrofolate cyclohydrolase: US01_C0001G0785.
5,10-Methenyltetrahydrofolate => 5,10-Methylenetetrahydrofolate. 5,10-Methylenetetrahydrofolate + NADP+ <=> 5,10-Methenyltetrahydrofolate + NADPH (R01220, EC 1.5.1.5). Catalysed by methylenetetrahydrofolate dehydrogenase (NADP+) / methenyltetrahydrofolate cyclohydrolase: US01_C0001G0785.
D-Ribose 5-phosphate <=> 5-Phospho-alpha-D-ribose 1-diphosphate. ATP + D-Ribose 5-phosphate <=> AMP + 5-Phospho-alpha-D-ribose 1-diphosphate (R01049, EC 2.7.6.1). Catalysed by ribose-phosphate pyrophosphokinase: US01_C0001G0650.
alpha-D-Glucose 6-phosphate <=> beta-D-Fructose 6-phosphate (R02740, EC 5.3.1.9). Catalysed by glucose/mannose-6-phosphate isomerase: US01_C0001G0613.

This pathway is Carbon metabolism - Candidate division TM6 bacterium GW2011_GWF2_28_16.
KEGG pathway tmg01200
Class: Pathway map

Modules complete in this genome
PRPP biosynthesis, ribose-5P => PRPP (M00005)
